One subsystem of AGORA2 Staphylococcus aureus subsp aureus 11819 97, a genome-scale metabolic model of Staphylococcus aureus subsp aureus 11819 97, version 2.01: 8 reactions and 9 genes.

- L-alanine + Water + Nicotinamide adenine dinucleotide -> proton + Nicotinamide adenine dinucleotide - reduced + Ammonium + Pyruvate in the cytosol. L-alanine dehydrogenase (EC 1.4.1.1), encoded by 1123523.3.1374.peg or 1123523.3.1695.peg.
- L-alanine <-> D-alanine in the cytosol. Alanine Racemase (EC 5.1.1.1), encoded by 1123523.3.2024.peg.
- 2 D-alanine + ATP -> ADP + D-Alanyl-D-alanine + proton + hydrogenphosphate in the cytosol. D-alanine--D-alanine ligase (EC 6.3.2.4), no gene assigned.
- N(omega)-(L-Arginino)succinate <-> L-arginine + Fumarate in the cytosol. Argininosuccinate Lyase (EC 4.3.2.1), encoded by 1123523.3.1884_25.peg or 1123523.3.895_26.peg.
- L-aspartate + ATP + L-citrulline -> AMP + N(omega)-(L-Arginino)succinate + proton + Diphosphate in the cytosol. Argininosuccinate Synthase (EC 6.3.4.5), encoded by 1123523.3.896_23.peg.
- L-aspartate + ATP + L-glutamine + Water -> AMP + L-asparagine + L-glutamate + proton + Diphosphate in the cytosol. Asparagine Synthase (Glutamine-Hydrolysing) (EC 6.3.5.4), no gene assigned.
- L-asparagine + Water -> L-aspartate + Ammonium in the cytosol. L-Asparagine Amidohydrolase / Cyanoamino Acid Metabolism / Nitrogen Metabolism Ec:3.5.1.1 Ec:3.5.1.38, encoded by 1123523.3.1411_15.peg.
- 2-Oxoglutarate + L-aspartate <-> L-glutamate + Oxaloacetate in the cytosol. Aspartate Transaminase (EC 2.6.1.1), encoded by 1123523.3.1912.peg or 1123523.3.50.peg.

Subsystem: Alanine and aspartate metabolism